AGORA2 Carnobacterium maltaromaticum LMA28: Inositol phosphate metabolism
Organism: Carnobacterium maltaromaticum LMA28
6 reactions and 7 genes.

reaction | equation | compartment | EC | gene rule | PMID
INS2D: inositol 2 dehydrogenase | myo-inositol + NAD+ -> 2-Inosose + H+ + NADH | cytosol | 1.1.1.18 | BN424_RS03245 or BN424_RS10855 | -
2INSD: 2-Inosose dehydratase | 2-Inosose -> D-2,3-Diketo 4-deoxy-epi-inositol + H2O | cytosol | 4.2.1.44 | BN424_RS03230 or BN424_RS10850 | -
DKDID: D-2,3-Diketo 4-deoxy-epi-inositol dehydratase | D-2,3-Diketo 4-deoxy-epi-inositol + H2O -> 2-deoxy-5-keto-D-gluconic acid + H+ | cytosol | 3.7.1 | BN424_RS10860 | -
5DGCLURI: 5-deoxy-glucuronate isomerase (EC 5.3.1.-) | 5-Deoxy glucuronic acid <-> 2-deoxy-5-keto-D-gluconic acid | cytosol | 5.3.1.30 | BN424_RS10870 | -
D5KGK: 2-Deoxy-5-Keto-D-gluconate kinase | ATP + 2-deoxy-5-keto-D-gluconic acid -> ADP + 6-phosphonato-5-dehydro-2-deoxy-D-gluconate(3-) + H+ | cytosol | 2.7.1.92 | BN424_RS10870 and BN424_RS10865 | -
DKDID2: D-2,3-Dikety 4-deoxy-epi-inisitol dehydratase | D-2,3-Diketo 4-deoxy-epi-inositol + H2O -> 5-Deoxy glucuronic acid + H+ | cytosol | 3.7.1.22 | BN424_RS10860 | -